A KEGG organism pathway
Organism: Bacillus cereus NC7401 (Prokaryotes > Bacteria > Bacilli > Bacillus)
Derived from the reference map by orthology, which does not show that the pathway is active here.

[Reactions]
L-Glutamate => L-Glutamyl 5-phosphate. ATP + L-Glutamate <=> ADP + L-Glutamyl 5-phosphate (R00239, EC 2.7.2.11). Catalysed by glutamate 5-kinase: BCN_2834.
L-Glutamyl 5-phosphate => L-Glutamate 5-semialdehyde. L-Glutamate 5-semialdehyde + Orthophosphate + NADP+ <=> L-Glutamyl 5-phosphate + NADPH + H+ (R03313, EC 1.2.1.41). Catalysed by glutamate-5-semialdehyde dehydrogenase: BCN_2833.

Name of this pathway: Carbapenem biosynthesis - Bacillus cereus NC7401
KEGG pathway bnc00332
Class: Metabolism > Biosynthesis of other secondary metabolites
